Organism: Mus musculus
Category: Metabolic
Propagated by homology from PW038044

Reactions among these elements:
1. Dihydroxyacetone phosphate + NADH => Glycerol 3-phosphate + NAD; catalysed by Glycerol-3-phosphate dehydrogenase [NAD(+)], cytoplasmic (Gpd1)
2. Nervonoyl-CoA + Glycerol 3-phosphate => Coenzyme A + LysoPA(24:1(15Z)/0:0); catalysed by Glycerol-3-phosphate acyltransferase (Gpam)
3. LysoPA(24:1(15Z)/0:0) + Osbondoyl-CoA => Coenzyme A + PA(24:1(15Z)/22:5(4Z,7Z,10Z,13Z,16Z)); catalysed by 1-Acyl-sn-glycerol-3-phosphate acyltransferase
4. PA(24:1(15Z)/22:5(4Z,7Z,10Z,13Z,16Z)) + Water => DG(24:1(15Z)/22:5(4Z,7Z,10Z,13Z,16Z)/0:0) + Phosphate; catalysed by Phosphatidate phosphatase
5. DG(24:1(15Z)/22:5(4Z,7Z,10Z,13Z,16Z)/0:0) + Eicosadienoyl-CoA => TG(24:1(15Z)/22:5(4Z,7Z,10Z,13Z,16Z)/20:2(11Z,14Z)) + Coenzyme A; catalysed by Diacylglycerol O-acyltransferase

Proteins:
Glycerol-3-phosphate dehydrogenase [NAD(+)], cytoplasmic (Gpd1, P13707)

Metabolites:
Coenzyme A; DG(24:1(15Z)/22:5(4Z,7Z,10Z,13Z,16Z)/0:0); Dihydroxyacetone phosphate; Eicosadienoyl-CoA; Glycerol 3-phosphate; Hydrogen Ion; LysoPA(24:1(15Z)/0:0); NAD; NADH; Nervonoyl-CoA; Osbondoyl-CoA; PA(24:1(15Z)/22:5(4Z,7Z,10Z,13Z,16Z)); Phosphate; TG(24:1(15Z)/22:5(4Z,7Z,10Z,13Z,16Z)/20:2(11Z,14Z)); Water

Summary:
A triglyceride (TG, triacylglycerol, TAG, or triacylglyceride) is an ester derived from glycerol and three fatty acids. Triglycerides are the main constituents of body fat in humans and other animals, as well as vegetable fat. They are also present in the blood to enable the bidirectional transference of adipose fat and blood glucose from the liver, and are a major component of human skin oils. (Wikipedia) De novo biosynthesis of triglycerides is also known as the phosphatidic acid pathway, and it is mainly associated with the liver and adipose tissue. All membrane-localized enzymes are coloured dark green in the image. First, dihydroxyacetone phosphate (or glycerone phosphate) from glycolysis is used by the cytosolic enzyme glycerol-3-phosphate dehydrogenase [NAD(+)] to synthesize sn-glycerol 3-phosphate. Second, the mitochondrial outer membrane enzyme glycerol-3-phosphate acyltransferase esterifies an acyl-group to the sn-1 position of sn-glycerol 3-phosphate to form 1-acyl-sn-glycerol 3-phosphate (lysophosphatidic acid or LPA). The next three steps are localized to the endoplasmic reticulum membrane. The enzyme 1-acyl-sn-glycerol-3-phosphate acyltransferase converts LPA into phosphatidic acid (1,2-diacyl-sn-glycerol 3-phosphate) by esterifying an acyl-group to the sn-2 position of the glycerol backbone. Next, magnesium-dependent phosphatidate phosphatase catalyzes the conversion of phosphatidic acid into diacylglycerol. Last, the enzyme diacylglycerol O-acyltransferase synthesizes triacylglycerol from diacylglycerol and a fatty acyl-CoA.

Pathway: De Novo Triacylglycerol Biosynthesis TG(24:1(15Z)/22:5(4Z,7Z,10Z,13Z,16Z)/20:2(11Z,14Z)) (PW147400)